One subsystem of Phaseolus_vulgaris_SEED_model (dengxiao01/model_contorl), a genome-scale metabolic model of Phaseolus vulgaris: 3 reactions and 1 gene.
The model file names no subsystems; reactions are grouped by the subsystem or pathway that their identifiers have in BiGG, VMH, KEGG or MetaCyc, so a group may be only a fragment of its pathway.

- ATP + NADH → NADPH + ADP + H+ in the cytosol_0. ATP:NADH 2'-phosphotransferase (EC 2.7.1.86), encoded by Phvul.011G022700.1.
- ATP + NADH → NADPH + ADP + H+ in the peroxisome_0. ATP:NADH 2'-phosphotransferase (EC 2.7.1.86), encoded by Phvul.011G022700.1.
- H2O + NADPH ⇌ NADH + Phosphate in the cytosol_0. RXN-7703 (EC 3.1.3.-), encoded by unknown gene.

Subsystem: NAD/NADH phosphorylation and dephosphorylation